# Cardiolipin Biosynthesis CL(i-16:0/a-17:0/18:2(9Z,11Z)/19:0) (PW578653)

Organism: Bos taurus
Category: Metabolic
Propagated by homology from PW374982

## Description
Cardiolipin (CL) is an important component of the inner mitochondrial membrane where it constitutes about 20% of the total lipid composition. It is essential for the optimal function of numerous enzymes that are involved in mitochondrial energy metabolism (Wikipedia). Cardiolipin biosynthesis occurs mainly in the mitochondria, but there also exists an alternative synthesis route for CDP-diacylglycerol that takes place in the endoplasmic reticulum. This second route may supplement this pathway. All membrane-localized enzymes are coloured dark green in the image. First, dihydroxyacetone phosphate (or glycerone phosphate) from glycolysis is used by the cytosolic enzyme glycerol-3-phosphate dehydrogenase [NAD(+)] to synthesize sn-glycerol 3-phosphate. Second, the mitochondrial outer membrane enzyme glycerol-3-phosphate acyltransferase esterifies an acyl-group to the sn-1 position of sn-glycerol 3-phosphate to form 1-acyl-sn-glycerol 3-phosphate (lysophosphatidic acid or LPA). Third, the enzyme 1-acyl-sn-glycerol-3-phosphate acyltransferase converts LPA into phosphatidic acid (PA or 1,2-diacyl-sn-glycerol 3-phosphate) by esterifying an acyl-group to the sn-2 position of the glycerol backbone. PA is then transferred to the inner mitochondrial membrane to continue cardiolipin synthesis. Fourth, magnesium-dependent phosphatidate cytidylyltransferase catalyzes the conversion of PA into CDP-diacylglycerol. Fifth, CDP-diacylglycerol--glycerol-3-phosphate 3-phosphatidyltransferase synthesizes phosphatidylglycerophosphate (PGP). Sixth, phosphatidylglycerophosphatase and protein-tyrosine phosphatase dephosphorylates PGP to form phosphatidylglycerol (PG). Last, cardiolipin synthase catalyzes the synthesis of cardiolipin by transferring a phosphatidyl group from a second CDP-diacylglycerol to PG. It requires a divalent metal cation cofactor.

## Reactions among these elements
1. Dihydroxyacetone phosphate + NADH => Glycerol 3-phosphate + NAD; enzyme: Glycerol-3-phosphate dehydrogenase [NAD(+)], cytoplasmic (GPD1)

## Proteins
Glycerol-3-phosphate dehydrogenase [NAD(+)], cytoplasmic (GPD1, Q5EA88); Glycerol-3-phosphate dehydrogenase [NAD(+)], cytoplasmic (GPD1, Q2HJE6); Phosphatidate cytidylyltransferase 2 (CDS2, A0JNC1); CDP-diacylglycerol--glycerol-3-phosphate 3-phosphatidyltransferase, mitochondrial (PGS1, Q2KJ28); Glycerol-3-phosphate acyltransferase; 1-Acyl-sn-glycerol-3-phosphate acyltransferase epsilon; Phosphatidylglycerophosphatase and protein-tyrosine phosphatase 1; Cardiolipin synthase

## Genes in the diagram
GPAM, AGPAT4, PTPMT1, CRLS1

## Metabolites
Anteisoheptadecanoyl-CoA; CDP-DG(i-16:0/a-17:0); Coenzyme A; Cytidine monophosphate; Cytidine triphosphate; Dihydroxyacetone phosphate; Glycerol 3-phosphate; Hydrogen Ion; Isohexadecanoyl-CoA; NAD; NADH; PG(16:0/16:0); Phosphate; Pyrophosphate; Water